One subsystem of AGORA2 Escherichia coli IAI39, a genome-scale metabolic model of Escherichia coli IAI39, version 2.01: 31 reactions and 37 genes.

reaction | equation | compartment | EC | gene rule | PMID
homoserine O-succinyltransferase | L-homoserine + Succinyl-CoA => CoA + O-Succinyl-L-homoserine | cytosol | 2.3.1.46 | 585057.6.4546.peg | -
O-succinylhomoserine lyase reversible | L-cysteine + O-Succinyl-L-homoserine <=> L-cystathionine + H+ + Succinate | cytosol | 4.2.99.9 | YP_002408409.1 or ECIAI39_3055 | -
cystathionine b-lyase | L-cystathionine + H2O => L-homocysteine + Ammonium + Pyruvate | cytosol | 4.4.1.8 | 585057.6.2556_18.peg or 585057.6.3631_18.peg | -
Adenosylhomocysteinase | S-Adenosyl-L-homocysteine + H2O <=> Adenosine + L-homocysteine | cytosol | 3.3.1.1 | YP_002406598.1 | -
Cystathionine Beta-Synthase | L-homocysteine + L-serine => L-cystathionine + H2O | cytosol | 4.2.1.22 | 585057.6.2666_5.peg or 585057.6.2672_7.peg | -
Methionine Synthase | 5-Methyltetrahydrofolate + L-homocysteine => H+ + L-methionine + 5,6,7,8-Tetrahydrofolate | cytosol | 2.1.1.13 | 585057.6.4554.peg | -
Methionine Adenosyltransferase | ATP + H2O + L-methionine => S-Adenosyl-L-methionine + phosphate + Diphosphate | cytosol | 2.5.1.6 | ECIAI39_3360 or YP_002409281.1 | -
Methyltransferase | 5 Methyltetrahydropteroyltri L glutamate + S-Adenosyl-L-homocysteine + H+ <=> S-Adenosyl-L-methionine + Tetrahydropteroyltri L glutamate | cytosol | 2.1.1.- | ECIAI39_3180 | -
S-adenosyl-L-methionine:(S)-coclaurine-N-methyltransferase | S-Adenosyl-L-methionine + (S)-Coclaurine <=> S-Adenosyl-L-homocysteine + H+ + (S)-N-Methylcoclaurine | cytosol | - | ECIAI39_1782 or YP_002407768.1 | -
S-adenosylhomocysteine nucleosidase reversible | S-Adenosyl-L-homocysteine + H2O <=> Adenine + S-Ribosyl-L-homocysteine | cytosol | 3.2.2.9 | ECIAI39_0163 and ECIAI39_0163 | -
S-ribosylhomocysteine cleavage enzyme | S-Ribosyl-L-homocysteine => 4,5-dihydroxy-2,3-pentanedione + L-homocysteine | cytosol | 4.4.1.21 | ECIAI39_2877 | -
5 methyltetrahydropteroyltriglutamate homocysteine S methyltransferase | 5 Methyltetrahydropteroyltri L glutamate + L-homocysteine => L-methionine + Tetrahydropteroyltri L glutamate | cytosol | 2.1.1.14 | 585057.6.3301_18.peg | -
methionine g lyase | H2O + L-methionine => 2-Oxobutanoate + Methanethiol + Ammonium | cytosol | 4.4.1.11 | YP_002407146.1 or ECIAI39_1136 | -
O-succinylhomoserine lyase (elimination), reversible | H2O + O-Succinyl-L-homoserine <=> 2-Oxobutanoate + H+ + Ammonium + Succinate | cytosol | 4.2.99.9 | ECIAI39_3055 or YP_002408409.1 | -
L-methionine methanethiol-lyase | L-methionine <=> 2-Aminobut-2-enoate + Methanethiol | cytosol | - | ECIAI39_1136 or YP_002407146.1 | -
L-methionine-S-oxide reductase, reversible | L-Methionine Sulfoxide + Reduced thioredoxin <=> H2O + L-methionine + Oxidized thioredoxin | cytosol | 1.8.4.13, 1.8.4.14 | ECIAI39_4690 | -
cysteine synthase (Thiosulfate) | O-Acetyl-L-serine + Reduced thioredoxin + thiosulfate(2-) <=> Acetate + L-cysteine + H+ + Sulfite + Oxidized thioredoxin | cytosol | 2.5.1.47 | ECIAI39_2560 | -
Cysteine Desulfhydrase | L-cysteine + H2O => Hydrogen sulfide + Ammonium + Pyruvate | cytosol | 4.4.1.1 | ECIAI39_2453 or ECIAI39_3502 or YP_002409409.1 | -
cysteine synthase | O-Acetyl-L-serine + Hydrogen sulfide => Acetate + L-cysteine + H+ | cytosol | 2.5.1.47 | 585057.6.2666_5.peg or 585057.6.2672_7.peg | -
Cysteine racemase | L-cysteine <=> D-Cysteine | cytosol | - | - | -
D-cysteine desulfhydrase | D-Cysteine + H2O <=> Hydrogen sulfide + Ammonium + Pyruvate | cytosol | - | - | -
3-sulfolactate bisulfite-lyase | 3-Sulfolactate <=> H+ + Pyruvate + Sulfite | cytosol | - | ECIAI39_1405 | -
3-Mercaptopyruvate:Cyanide Sulfurtransferase | 3-mercaptopyruvate + Sulfite => Pyruvate + thiosulfate(2-) | cytosol | 2.8.1.2 | ECIAI39_0751 or YP_002406776.1 | -
O-Acetyl-L-homoserine succinate-lyase (adding cysteine) | O-Acetyl-L-homoserine + L-cysteine => Acetate + L-cystathionine + H+ | cytosol | 2.5.1.48 | 585057.6.3168.peg | -
S-adenosyl-L-methionine:S-adenosyl-L-methionine 3-amino-3-carboxypropyltransferase | 3 S-Adenosyl-L-methionine <=> 3 5-Methylthioadenosine + 4 H+ + Nicotianamine | cytosol | - | ECIAI39_2560 | -
3-Mercaptolactate:NAD+ Oxidoreductase | 3-Mercaptolactate + NAD+ <=> H+ + 3-mercaptopyruvate + NADH | cytosol | 1.1.1.27 | ECIAI39_4126 or YP_002410003.1 | -
3-Mercaptopyruvate Sulfurtransferase | hydrogen cyanide + 3-mercaptopyruvate => H+ + Pyruvate + thiocyanate | cytosol | 2.8.1.2 | YP_002406776.1 or ECIAI39_0751 | -
RE3009C | Phosphoadenosine phosphosulfate + Reduced thioredoxin => 2 H+ + adenosine 3,5-bismonophosphate(4-) + Sulfite + Oxidized thioredoxin | cytosol | - | unknown gene and ECIAI39_2944 | -
Serine acetyltransferase (EC 2.3.1.30) | Acetyl-CoA + L-serine => O-Acetyl-L-serine + CoA | cytosol | 2.3.1.30 | 585057.6.363_4.peg or 585057.6.4278_1.peg | -
2-keto-4-methylthiobutyrate transamination | 2-keto-4-methylthiobutyrate + L-glutamate => 2-Oxoglutarate + L-methionine | cytosol | 2.6.1.5, 2.6.1.57 | ECIAI39_0578 | -
L-Serine Ammonia-Lyase Ec:4.3.1.17 | L-serine => Ammonium + Pyruvate | cytosol | 4.3.1.17 | (ECIAI39_3613 or ECIAI39_1238 or ECIAI39_3219) and (ECIAI39_3219 or ECIAI39_3613 or ECIAI39_1238) | -

Subsystem: Methionine and cysteine metabolism